Lactobacillus plantarum strain RI-011 (Tjmoutinho/Lactobacillus): Riboflavin metabolism
Organism: Lactiplantibacillus plantarum
8 reactions and 6 genes.
The model file names no subsystems; reactions are grouped by the subsystem or pathway that their identifiers have in BiGG, VMH, KEGG or MetaCyc, so a group may be only a fragment of its pathway.

reaction | equation | compartment | EC | gene rule | PMID
D-ribulose 5-phosphate formate-lyase (L-3,4-dihydroxybutan-2-one 4-phosphate-forming) | D-Ribulose5-phosphate => Formate + H+ + 3-4-dihydroxy-2-butanone4-phosphate | cytosol | 4.1.99.12 | 1590_._360_._peg_._423 and 1590_._360_._peg_._423 | -
5-amino-6-(D-ribitylamino)uracil butanedionetransferase | 4--1-D-Ribitylamino-5-aminouracil + 3-4-dihydroxy-2-butanone4-phosphate <=> 2 H2O + Phosphate + H+ + 6-7-Dimethyl-8--1-D-ribityllumazine | cytosol | 2.5.1.78 | 1590_._360_._peg_._424 | -
6,7-Dimethyl-8-(1-D-ribityl)lumazine:6,7-dimethyl-8-(1-D-ribityl)lumazine 2,3-butanediyltransferase | H+ + 2 6-7-Dimethyl-8--1-D-ribityllumazine => Riboflavin + 4--1-D-Ribitylamino-5-aminouracil | cytosol | 2.5.1.9 | 1590_._360_._peg_._422 | -
ATP:riboflavin 5'-phosphotransferase | ATP + Riboflavin <=> ADP + FMN + H+ | cytosol | 2.7.1.26 | (1590_._360_._peg_._1891 or 1590_._360_._peg_._2988) and (1590_._360_._peg_._1891 or 1590_._360_._peg_._2988) | -
ATP:FMN adenylyltransferase | ATP + FMN => PPi + FAD | cytosol | 2.7.7.2 | (1590_._360_._peg_._1891 or 1590_._360_._peg_._2988) and (1590_._360_._peg_._1891 or 1590_._360_._peg_._2988) | -
GTP 7,8-8,9-dihydrolase (diphosphate-forming) | 3 H2O + GTP => PPi + Formate + 3 H+ + 2,5-Diamino-6-(5'-phosphoribosylamino)-4-pyrimidineone | cytosol | 3.5.4.25 | 1590_._360_._peg_._423 | -
2,5-Diamino-6-hydroxy-4-(5-phosphoribosylamino)-pyrimidine 2-aminohydrolase | H2O + H+ + 2,5-Diamino-6-(5'-phosphoribosylamino)-4-pyrimidineone => NH3 + 5-Amino-6--5-phosphoribosylaminouracil | cytosol | 3.5.4.26 | 1590_._360_._peg_._421 and 1590_._360_._peg_._421 | -
5-amino-6-(5-phosphoribitylamino)uracil:NADP+ 1'-oxidoreductase | NADP + 5-Amino-6--5-phosphoribitylaminouracil <=> NADPH + H+ + 5-Amino-6--5-phosphoribosylaminouracil | cytosol | 1.1.1.193 | 1590_._360_._peg_._421 or 1590_._360_._peg_._421 | -

Genes: 1590_._360_._peg_._423, 1590_._360_._peg_._1891, 1590_._360_._peg_._2988, 1590_._360_._peg_._424, 1590_._360_._peg_._422, 1590_._360_._peg_._421